One subsystem of SRR22360819_bin.13 (ParkinsonLab/Chicken_microbiome), a genome-scale metabolic model of an organism or community that the file does not name: 7 reactions and 3 genes.

- D-glucose-6-phosphate <=> D-fructose-6-phosphate in the cytosol. D-glucose-6-phosphate aldose-ketose-isomerase (EC 5.3.1.9), encoded by k141_152302_13369_12071.
- L-Glutamine + D-fructose-6-phosphate <=> L-Glutamate + D-Glucosamine phosphate in the cytosol. L-glutamine:D-fructose-6-phosphate isomerase (deaminating) (EC 2.6.1.16, 5.3.1.19), encoded by k141_162866_1827_61.
- L-Glutamine + 6-O-phosphonato-beta-D-fructofuranose <=> L-Glutamate + D-Glucosamine phosphate in the cytosol. L-glutamine:D-fructose-6-phosphate isomerase (deaminating) (EC 2.6.1.16, 5.3.1.19), encoded by k141_162866_1827_61.
- D-Glucosamine1-phosphate <=> D-Glucosamine phosphate in the cytosol. D-Glucosamine 1-phosphate 1,6-phosphomutase (EC 5.4.2.10), encoded by k141_162866_3124_1847.
- beta-D-Glucose 6-phosphate <=> D-fructose-6-phosphate in the cytosol. beta-D-Glucose 6-phosphate ketol-isomerase (EC 5.3.1.9), encoded by k141_152302_13369_12071.
- D-glucose-6-phosphate <=> beta-D-Glucose 6-phosphate in the cytosol. alpha-D-Glucose 6-phosphate ketol-isomerase (EC 5.3.1.9), encoded by k141_152302_13369_12071.
- 6-O-phosphonato-alpha-D-glucopyranose <=> 6-O-phosphonato-beta-D-fructofuranose in the cytosol. alpha-D-Glucose 6-phosphate ketol-isomerase (EC 5.3.1.9), encoded by k141_152302_13369_12071.

Subsystem: UDP-N-acetyl-D-glucosamine biosynthesis I